Organism: Homo sapiens
Category: Metabolic

## Summary
A triglyceride (TG, triacylglycerol, TAG, or triacylglyceride) is an ester derived from glycerol and three fatty acids. Triglycerides are the main constituents of body fat in humans and other animals, as well as vegetable fat. They are also present in the blood to enable the bidirectional transference of adipose fat and blood glucose from the liver, and are a major component of human skin oils. (Wikipedia) De novo biosynthesis of triglycerides is also known as the phosphatidic acid pathway, and it is mainly associated with the liver and adipose tissue. All membrane-localized enzymes are coloured dark green in the image. First, dihydroxyacetone phosphate (or glycerone phosphate) from glycolysis is used by the cytosolic enzyme glycerol-3-phosphate dehydrogenase [NAD(+)] to synthesize sn-glycerol 3-phosphate. Second, the mitochondrial outer membrane enzyme glycerol-3-phosphate acyltransferase esterifies an acyl-group to the sn-1 position of sn-glycerol 3-phosphate to form 1-acyl-sn-glycerol 3-phosphate (lysophosphatidic acid or LPA). The next three steps are localized to the endoplasmic reticulum membrane. The enzyme 1-acyl-sn-glycerol-3-phosphate acyltransferase converts LPA into phosphatidic acid (1,2-diacyl-sn-glycerol 3-phosphate) by esterifying an acyl-group to the sn-2 position of the glycerol backbone. Next, magnesium-dependent phosphatidate phosphatase catalyzes the conversion of phosphatidic acid into diacylglycerol. Last, the enzyme diacylglycerol O-acyltransferase synthesizes triacylglycerol from diacylglycerol and a fatty acyl-CoA.

## Reactions
1. NADH + Dihydroxyacetone phosphate + Hydrogen Ion => NAD + Glycerol 3-phosphate; enzyme: Glycerol-3-phosphate dehydrogenase [NAD(+)], cytoplasmic (GPD1)
2. Isotetracosanoyl-CoA + Glycerol 3-phosphate => Coenzyme A + LPA(i-24:0/0:0); enzyme: Glycerol-3-phosphate acyltransferase 1, mitochondrial (GPAM)
3. LPA(i-24:0/0:0) + Isodocosanoyl-CoA => Coenzyme A + PA(i-24:0/i-22:0); enzyme: 1-acyl-sn-glycerol-3-phosphate acyltransferase alpha (AGPAT1)
4. PA(i-24:0/i-22:0) + Water => DG(i-24:0/i-22:0/0:0) + Phosphate; enzyme: Phosphatidate phosphatase LPIN1 (LPIN1)
5. Heptadecanoyl-CoA + DG(i-24:0/i-22:0/0:0) => Coenzyme A + TG(i-24:0/i-22:0/17:0); enzyme: Diacylglycerol O-acyltransferase 1 (DGAT1)

## Linked pathways
Glycolysis via Dihydroxyacetone phosphate

## Proteins
Glycerol-3-phosphate acyltransferase 1, mitochondrial (GPAM, Q9HCL2); Glycerol-3-phosphate dehydrogenase [NAD(+)], cytoplasmic (GPD1, P21695); 1-acyl-sn-glycerol-3-phosphate acyltransferase alpha (AGPAT1, Q99943); Diacylglycerol O-acyltransferase 1 (DGAT1, O75907); Phosphatidate phosphatase LPIN1 (LPIN1, Q14693)

## Metabolites
Coenzyme A; DG(i-24:0/i-22:0/0:0); Dihydroxyacetone phosphate; Glycerol 3-phosphate; Heptadecanoyl-CoA; Hydrogen Ion; Isodocosanoyl-CoA; Isotetracosanoyl-CoA; LPA(i-24:0/0:0); NAD; NADH; PA(i-24:0/i-22:0); Phosphate; TG(i-24:0/i-22:0/17:0); Water

## References
PMID 18238778, PMID 21873652, PMID 16214399, PMID 8944226, PMID 24549054, PMID 7772607, PMID 14702039, PMID 17974005

Pathway: De Novo Triacylglycerol Biosynthesis TG(i-24:0/i-22:0/17:0) (SMP0043269, PW044173)